One subsystem of Mus musculus (BaloniLab/iMiceBrain), a genome-scale metabolic model of Mus musculus: 11 reactions and 13 genes.

- L-Alanine + Glyoxylate => Pyruvate + Glycine in the mitochondrion. Alanine---glyoxylate aminotransferase (EC 2.6.1.44), encoded by Agxt2 or Etnppl. Rhea 24248, 24249; KEGG R00369; MetaNetX MNXR95618.
- H2O + L-Asparagine => L-Aspartate + Ammonium in the mitochondrion. L-asparaginase (mitochondrial) (EC 3.5.1.1, 3.5.1.38, 3.5.5.4), encoded by Asrgl1. Rhea 21016, 21017; KEGG R00485; MetaNetX MNXR96056.
- 2-Oxoglutarate + L-Aspartate <=> L-Glutamate + Oxaloacetate in the mitochondrion. Aspartate transaminase (EC 2.6.1.1), encoded by Got2. Rhea 21824, 21825; KEGG R00355; MetaNetX MNXR96079.
- Oxygen + H2O + D-Aspartate => Hydrogen Peroxide + Ammonium + Oxaloacetate in the peroxisome. D-aspartate oxidase, peroxisomal (EC 1.4.3.1, 1.4.3.15), encoded by Ddo. Rhea 12512, 12513; KEGG R00359; MetaNetX MNXR97153.
- H2O + N-Acetyl-L-Aspartate => L-Aspartate + Acetate in the cytoplasm. N-Acetyl-L-aspartate amidohydrolase (EC 3.5.1.14, 3.5.1.15), encoded by Aspa or Acy3. KEGG R00488; MetaNetX MNXR106555.
- ATP + L-Aspartate + L-Citrulline => H+ + AMP + Diphosphate + L-Arginosuccinic Acid in the cytoplasm. Argininosuccinate synthase (EC 6.3.4.5), encoded by Ass1. Rhea 10932, 10933; KEGG R01954; MetaNetX MNXR138060.
- L-Arginosuccinic Acid <=> Fumarate + L-Arginine in the cytoplasm. Argininosuccinate lyase (EC 4.3.2.1), encoded by Asl. Rhea 24020, 24021; KEGG R01086; MetaNetX MNXR138059.
- H2O + ATP + L-Aspartate + L-Glutamine => H+ + L-Glutamate + AMP + Diphosphate + L-Asparagine in the cytoplasm. Asparagine synthase (glutamine-hydrolysing) (EC 6.3.5.4), encoded by Asns. Rhea 12228, 12229; KEGG R00578; MetaNetX MNXR96059.
- H2O + L-Asparagine => Ammonium + L-Aspartate in the cytoplasm. L-asparaginase (EC 3.5.1.1, 3.5.1.38, 3.5.5.4), encoded by Aspg. Rhea 21016, 21017; KEGG R00485; MetaNetX MNXR96056.
- 2-Oxoglutarate + L-Aspartate <=> L-Glutamate + Oxaloacetate in the cytoplasm. Aspartate transaminase (EC 2.6.1.1), encoded by Got1. Rhea 21824, 21825; KEGG R00355; MetaNetX MNXR96079.
- L-Alanine <=> D-Alanine in the cytoplasm. Alanine racemase (EC 5.1.1.1), encoded by Plpbp. Rhea 20249, 20250; KEGG R00401; MetaNetX MNXR95693.

Genes: Agxt2, Etnppl, Ass1, Asrgl1, Asns, Got2, Ddo, Aspa, Acy3, Plpbp, Got1, Aspg, Asl

Subsystem: Alanine and aspartate metabolism